Cardiolipin Biosynthesis CL(18:1(11Z)/18:1(11Z)/18:1(9Z)/22:5(7Z,10Z,13Z,16Z,19Z)) (SMP0070450, PW071466)

Organism: Mus musculus
Category: Metabolic
Propagated by homology from PW029431

Summary
Cardiolipin (CL) is an important component of the inner mitochondrial membrane where it constitutes about 20% of the total lipid composition. It is essential for the optimal function of numerous enzymes that are involved in mitochondrial energy metabolism (Wikipedia). Cardiolipin biosynthesis occurs mainly in the mitochondria, but there also exists an alternative synthesis route for CDP-diacylglycerol that takes place in the endoplasmic reticulum. This second route may supplement this pathway. All membrane-localized enzymes are coloured dark green in the image. First, dihydroxyacetone phosphate (or glycerone phosphate) from glycolysis is used by the cytosolic enzyme glycerol-3-phosphate dehydrogenase [NAD(+)] to synthesize sn-glycerol 3-phosphate. Second, the mitochondrial outer membrane enzyme glycerol-3-phosphate acyltransferase esterifies an acyl-group to the sn-1 position of sn-glycerol 3-phosphate to form 1-acyl-sn-glycerol 3-phosphate (lysophosphatidic acid or LPA). Third, the enzyme 1-acyl-sn-glycerol-3-phosphate acyltransferase converts LPA into phosphatidic acid (PA or 1,2-diacyl-sn-glycerol 3-phosphate) by esterifying an acyl-group to the sn-2 position of the glycerol backbone. PA is then transferred to the inner mitochondrial membrane to continue cardiolipin synthesis. Fourth, magnesium-dependent phosphatidate cytidylyltransferase catalyzes the conversion of PA into CDP-diacylglycerol. Fifth, CDP-diacylglycerol--glycerol-3-phosphate 3-phosphatidyltransferase synthesizes phosphatidylglycerophosphate (PGP). Sixth, phosphatidylglycerophosphatase and protein-tyrosine phosphatase dephosphorylates PGP to form phosphatidylglycerol (PG). Last, cardiolipin synthase catalyzes the synthesis of cardiolipin by transferring a phosphatidyl group from a second CDP-diacylglycerol to PG. It requires a divalent metal cation cofactor.

Proteins
Glycerol-3-phosphate acyltransferase 1, mitochondrial (Gpam, Q61586); Phosphatidylglycerophosphatase and protein-tyrosine phosphatase 1 (Ptpmt1, Q66GT5); CDP-diacylglycerol--glycerol-3-phosphate 3-phosphatidyltransferase, mitochondrial (Pgs1, Q8BHF7); Phosphatidate cytidylyltransferase 2 (Cds2, Q99L43); 1-acyl-sn-glycerol-3-phosphate acyltransferase epsilon (Agpat5, Q9D1E8); Cardiolipin synthase (CMP-forming) (Crls1, Q80ZM8); Glycerol-3-phosphate dehydrogenase [NAD(+)], cytoplasmic (Gpd1, P13707)

Metabolites
CDP-DG(18:1(11Z)/18:1(11Z)); CDP-DG(18:1(9Z)/22:5(7Z,10Z,13Z,16Z,19Z)); CL(18:1(11Z)/18:1(11Z)/18:1(9Z)/22:5(7Z,10Z,13Z,16Z,19Z)); Coenzyme A; Cytidine monophosphate; Cytidine triphosphate; Dihydroxyacetone phosphate; Glycerol 3-phosphate; Hydrogen Ion; LPA(18:1(11Z)/0:0); NAD; NADH; PA(18:1(11Z)/18:1(11Z)); PG(18:1(11Z)/18:1(11Z)); PGP(18:1(11Z)/18:1(11Z)); Phosphate; Pyrophosphate; Water; cis-Vaccenoyl-CoA

Reactions
1. NADH + Dihydroxyacetone phosphate + Hydrogen Ion => NAD + Glycerol 3-phosphate; enzyme: Glycerol-3-phosphate dehydrogenase [NAD(+)], cytoplasmic (Gpd1)
2. Glycerol 3-phosphate + cis-Vaccenoyl-CoA => Coenzyme A + LPA(18:1(11Z)/0:0); enzyme: Glycerol-3-phosphate acyltransferase 1, mitochondrial (Gpam)
3. LPA(18:1(11Z)/0:0) + cis-Vaccenoyl-CoA => Coenzyme A + PA(18:1(11Z)/18:1(11Z)); enzyme: 1-acyl-sn-glycerol-3-phosphate acyltransferase epsilon (Agpat5)
4. Transport: PA(18:1(11Z)/18:1(11Z)) [Mitochondrial Outer Membrane] => PA(18:1(11Z)/18:1(11Z)) [Mitochondrial Inner Membrane]
5. Cytidine triphosphate + PA(18:1(11Z)/18:1(11Z)) => Pyrophosphate + CDP-DG(18:1(11Z)/18:1(11Z)); enzyme: Phosphatidate cytidylyltransferase 2 (Cds2); EC 2.7.7.41
6. CDP-DG(18:1(11Z)/18:1(11Z)) + Glycerol 3-phosphate => Cytidine monophosphate + PGP(18:1(11Z)/18:1(11Z)); enzyme: CDP-diacylglycerol--glycerol-3-phosphate 3-phosphatidyltransferase, mitochondrial (Pgs1); EC 2.7.8.5
7. Water + PGP(18:1(11Z)/18:1(11Z)) => Phosphate + PG(18:1(11Z)/18:1(11Z)); enzyme: Phosphatidylglycerophosphatase and protein-tyrosine phosphatase 1 (Ptpmt1)
8. CDP-DG(18:1(9Z)/22:5(7Z,10Z,13Z,16Z,19Z)) + PG(18:1(11Z)/18:1(11Z)) => Cytidine monophosphate + CL(18:1(11Z)/18:1(11Z)/18:1(9Z)/22:5(7Z,10Z,13Z,16Z,19Z)); enzyme: Cardiolipin synthase (CMP-forming) (Crls1)

Linked pathways
Glycolysis via Dihydroxyacetone phosphate

References
PMID 22409430